Metabolic pathways - Trichophyton verrucosum (part 3 of 9)
KEGG pathway tve01100
Organism: Trichophyton verrucosum (Eukaryotes > Fungi > Ascomycetes > Eurotiomycetes)
Projected from a reference pathway through KEGG orthologs, so not all of it need apply to this organism.

## Biotin biosynthesis, pimeloyl-ACP/CoA => biotin (module M00123, complete in this genome)
1. Pimeloyl-[acyl-carrier protein] <=> 8-Amino-7-oxononanoate. Pimeloyl-[acyl-carrier protein] + L-Alanine <=> 8-Amino-7-oxononanoate + Acyl-carrier protein + CO2 (R10124, EC 2.3.1.47). Catalysed by 8-amino-7-oxononanoate synthase: TRV_04237, TRV_04742.
2. New starting compound: Pimeloyl-CoA <=> 8-Amino-7-oxononanoate. Pimeloyl-CoA + L-Alanine <=> 8-Amino-7-oxononanoate + CoA + CO2 (R03210, EC 2.3.1.47). Catalysed by 8-amino-7-oxononanoate synthase: TRV_04237, TRV_04742.
3. 8-Amino-7-oxononanoate <=> 7,8-Diaminononanoate. S-Adenosyl-L-methionine + 8-Amino-7-oxononanoate <=> S-Adenosyl-4-methylthio-2-oxobutanoate + 7,8-Diaminononanoate (R03231, EC 2.6.1.62). Catalysed by bifunctional dethiobiotin synthetase / spermidine---8-amino-7-oxononanoate transaminase: TRV_04743.
4. 7,8-Diaminononanoate <=> Dethiobiotin. ATP + 7,8-Diaminononanoate + CO2 <=> ADP + Orthophosphate + Dethiobiotin (R03182, EC 6.3.3.3). Catalysed by bifunctional dethiobiotin synthetase / spermidine---8-amino-7-oxononanoate transaminase: TRV_04743.
5. Dethiobiotin <=> Biotin. Dethiobiotin + Sulfur donor + 2 S-Adenosyl-L-methionine + 2 e- + 2 H+ <=> Biotin + 2 L-Methionine + 2 5'-Deoxyadenosine (R01078, EC 2.8.1.6). Catalysed by biotin synthase: TRV_04744.

## Sphingosine biosynthesis (module M00099, complete in this genome)
1. Palmitoyl-CoA <=> 3-Dehydrosphinganine. Palmitoyl-CoA + L-Serine <=> 3-Dehydrosphinganine + CoA + CO2 (R01281, EC 2.3.1.50). Catalysed by serine palmitoyltransferase: TRV_03201, TRV_03675.
2. 3-Dehydrosphinganine <=> Sphinganine. Sphinganine + NADP+ <=> 3-Dehydrosphinganine + NADPH + H+ (R02978, EC 1.1.1.102). Catalysed by 3-dehydrosphinganine reductase: TRV_01909, TRV_04231.
3. Sphinganine <=> Dihydroceramide. Acyl-CoA + Sphinganine <=> CoA + Dihydroceramide (R06517, EC 2.3.1.297). Catalysed by very-long-chain ceramide synthase: TRV_00035, TRV_01596, TRV_02738.
4. Dihydroceramide <=> N-Acylsphingosine. Dihydroceramide + 2 Ferrocytochrome b5 + Oxygen + 2 H+ <=> N-Acylsphingosine + 2 Ferricytochrome b5 + 2 H2O (R06519, EC 1.14.19.17). Catalysed by sphingolipid 4-desaturase/C4-monooxygenase: TRV_03635.
5. N-Acylsphingosine <=> Sphingosine. N-Acylsphingosine + H2O <=> Fatty acid + Sphingosine (R01494, EC 3.5.1.23). Catalysed by neutral ceramidase: TRV_01275.

## N-glycan precursor trimming (module M00073, complete in this genome)
1. (Glc)3 (GlcNAc)2 (Man)9 (Asn)1 <=> (Glc)2 (GlcNAc)2 (Man)9 (Asn)1. H2O + G00009 <=> beta-D-Glucose + G00171 (R05979, EC 3.2.1.106). Catalysed by mannosyl-oligosaccharide glucosidase: TRV_07006.
2. (Glc)2 (GlcNAc)2 (Man)9 (Asn)1 <=> (Glc)1 (GlcNAc)2 (Man)9 (Asn)1. H2O + G00171 <=> D-Glucose + G00010 (R05980, EC 3.2.1.207). Catalysed by mannosyl-oligosaccharide alpha-1,3-glucosidase: TRV_05247.
3. (Glc)1 (GlcNAc)2 (Man)9 (Asn)1 <=> (GlcNAc)2 (Man)9 (Asn)1. H2O + G00010 <=> D-Glucose + G00011 (R05981, EC 3.2.1.207). Catalysed by mannosyl-oligosaccharide alpha-1,3-glucosidase: TRV_05247.
4. (GlcNAc)2 (Man)9 (Asn)1 <=> (GlcNAc)2 (Man)8 (Asn)1. H2O + G00011 <=> D-Mannose + G10694 (R06722, EC 3.2.1.209). Catalysed by endoplasmic reticulum Man9GlcNAc2 1,2-alpha-mannosidase: TRV_02790.
5. (GlcNAc)2 (Man)8 (Asn)1 <=> (GlcNAc)2 (Man)5 (Asn)1. G10694 + 3 H2O <=> G00012 + 3 D-Mannose (R12479, EC 3.2.1.113). Catalysed by mannosyl-oligosaccharide alpha-1,2-mannosidase: TRV_01208, TRV_02483, TRV_06266, TRV_06281.

## GABA (gamma-Aminobutyrate) shunt (module M00027, complete in this genome)
1. L-Glutamate <=> 4-Aminobutanoate. L-Glutamate <=> 4-Aminobutanoate + CO2 (R00261, EC 4.1.1.15). Catalysed by glutamate decarboxylase: TRV_01358, TRV_03860, TRV_05598.
2. 4-Aminobutanoate <=> Succinate semialdehyde. 4-Aminobutanoate + 2-Oxoglutarate <=> Succinate semialdehyde + L-Glutamate (R01648, EC 2.6.1.19). Catalysed by 4-aminobutyrate aminotransferase / (S)-3-amino-2-methylpropionate transaminase: TRV_04898.
3. Succinate semialdehyde <=> Succinate. Succinate semialdehyde + NAD+ + H2O <=> Succinate + NADH + H+ (R00713, EC 1.2.1.16). Catalysed by succinate-semialdehyde dehydrogenase / glutarate-semialdehyde dehydrogenase: TRV_05217. Alternatively: Succinate semialdehyde + NADP+ + H2O <=> Succinate + NADPH + H+ (R00714, EC 1.2.1.16, 1.2.1.79). Catalysed by succinate-semialdehyde dehydrogenase / glutarate-semialdehyde dehydrogenase: TRV_05217.

## Methionine degradation (module M00035, complete in this genome)
1. L-Methionine <=> S-Adenosyl-L-methionine. Orthophosphate + Diphosphate + S-Adenosyl-L-methionine <=> ATP + L-Methionine + H2O (R00177, EC 2.5.1.6). Catalysed by S-adenosylmethionine synthetase: TRV_08007.
2. S-Adenosyl-L-methionine <=> S-Adenosyl-L-homocysteine. S-Adenosyl-L-methionine + DNA cytosine <=> S-Adenosyl-L-homocysteine + 5-Methylcytosine in DNA (R04858, EC 2.1.1.37). Catalysed by DNA (cytosine-5)-methyltransferase 1: TRV_06140, TRV_06965.
3. S-Adenosyl-L-homocysteine <=> L-Homocysteine. S-Adenosyl-L-homocysteine + H2O <=> Adenosine + L-Homocysteine (R00192, EC 3.13.2.1). Catalysed by adenosylhomocysteinase: TRV_01554.
4. L-Serine + L-Homocysteine <=> L-Cystathionine. L-Serine + L-Homocysteine <=> L-Cystathionine + H2O (R01290, EC 4.2.1.22). Catalysed by cystathionine beta-synthase: TRV_01035.

## Adenine ribonucleotide biosynthesis, IMP => ADP,ATP (module M00049, complete in this genome)
1. IMP <=> N6-(1,2-Dicarboxyethyl)-AMP. GTP + IMP + L-Aspartate <=> GDP + Orthophosphate + N6-(1,2-Dicarboxyethyl)-AMP (R01135, EC 6.3.4.4). Catalysed by adenylosuccinate synthase: TRV_00968.
2. N6-(1,2-Dicarboxyethyl)-AMP <=> AMP. N6-(1,2-Dicarboxyethyl)-AMP <=> Fumarate + AMP (R01083, EC 4.3.2.2). Catalysed by adenylosuccinate lyase: TRV_08078.
3. AMP => ADP. ATP + AMP <=> 2 ADP (R00127, EC 2.7.4.3). Catalysed by adenylate kinase: TRV_01079; adenylate kinase: TRV_07925. Alternatively: Nucleoside triphosphate + AMP <=> NDP + ADP (R00333, EC 2.7.4.10). Catalysed by nucleoside-triphosphate--adenylate kinase: TRV_03514.
4. ADP <=> ATP. ATP + NDP <=> ADP + Nucleoside triphosphate (R00331, EC 2.7.4.6). Catalysed by nucleoside-diphosphate kinase: TRV_05246.

## Assimilatory sulfate reduction, sulfate => H2S (module M00176, complete in this genome)
1. Sulfate <=> Adenylyl sulfate. ATP + Sulfate <=> Diphosphate + Adenylyl sulfate (R00529, EC 2.7.7.4). Catalysed by sulfate adenylyltransferase: TRV_02009.
2. Adenylyl sulfate <=> 3'-Phosphoadenylyl sulfate. ATP + Adenylyl sulfate <=> ADP + 3'-Phosphoadenylyl sulfate (R00509, EC 2.7.1.25). Catalysed by adenylylsulfate kinase: TRV_04947.
3. 3'-Phosphoadenylyl sulfate <=> Sulfite. Thioredoxin + 3'-Phosphoadenylyl sulfate <=> Thioredoxin disulfide + Sulfite + Adenosine 3',5'-bisphosphate (R02021, EC 1.8.4.8). Catalysed by phosphoadenosine phosphosulfate reductase: TRV_02008.
4. Sulfite <=> Hydrogen sulfide. Hydrogen sulfide + 3 NADP+ + 3 H2O <=> Sulfite + 3 NADPH + 3 H+ (R00858, EC 1.8.1.2). Catalysed by sulfite reductase (NADPH) flavoprotein alpha-component: TRV_04407; sulfite reductase (NADPH) hemoprotein beta-component: TRV_01377.

## Galactose degradation, Leloir pathway, galactose => alpha-D-glucose-1P (module M00632, complete in this genome)
1. D-Galactose <=> alpha-D-Galactose (R10619, EC 5.1.3.3). Catalysed by aldose 1-epimerase: TRV_01706, TRV_03093.
2. alpha-D-Galactose <=> alpha-D-Galactose 1-phosphate. ATP + alpha-D-Galactose <=> ADP + alpha-D-Galactose 1-phosphate (R01092, EC 2.7.1.6). Catalysed by galactokinase: TRV_02388.
3. alpha-D-Galactose 1-phosphate + UDP-glucose <=> UDP-alpha-D-galactose + D-Glucose 1-phosphate. UDP-glucose + alpha-D-Galactose 1-phosphate <=> D-Glucose 1-phosphate + UDP-alpha-D-galactose (R00955, EC 2.7.7.12). Catalysed by UDPglucose--hexose-1-phosphate uridylyltransferase: TRV_00022.
4. UDP-alpha-D-galactose <=> UDP-glucose. UDP-glucose <=> UDP-alpha-D-galactose (R00291, EC 5.1.3.2). Catalysed by UDP-glucose 4-epimerase: TRV_06612.

## Leucine biosynthesis, 2-oxoisovalerate => 2-oxoisocaproate (module M00432, complete in this genome)
1. 3-Methyl-2-oxobutanoic acid + Acetyl-CoA <=> alpha-Isopropylmalate. alpha-Isopropylmalate + CoA <=> Acetyl-CoA + 3-Methyl-2-oxobutanoic acid + H2O (R01213, EC 2.3.3.13). Catalysed by 2-isopropylmalate synthase: TRV_07146.
2. alpha-Isopropylmalate => (2R,3S)-3-Isopropylmalate. alpha-Isopropylmalate <=> 2-Isopropylmaleate + H2O (R03968, EC 4.2.1.33). Catalysed by 3-isopropylmalate dehydratase: TRV_07374. Then: (2R,3S)-3-Isopropylmalate <=> 2-Isopropylmaleate + H2O (R04001, EC 4.2.1.33). Catalysed by 3-isopropylmalate dehydratase: TRV_07374.
3. (2R,3S)-3-Isopropylmalate <=> 4-Methyl-2-oxopentanoate. (2R,3S)-3-Isopropylmalate + NAD+ <=> (2S)-2-Isopropyl-3-oxosuccinate + NADH + H+ (R04426, EC 1.1.1.85). Catalysed by 3-isopropylmalate dehydrogenase: TRV_07136. Then: 4-Methyl-2-oxopentanoate + CO2 <=> (2S)-2-Isopropyl-3-oxosuccinate (R01652). Non-enzymatic.

## Fatty acid biosynthesis, initiation (module M00082, complete in this genome)
1. Acetyl-CoA <=> Malonyl-CoA. ATP + Acetyl-CoA + HCO3- <=> ADP + Orthophosphate + Malonyl-CoA (R00742, EC 6.4.1.2). Catalysed by acetyl-CoA carboxylase / biotin carboxylase 1: TRV_07116.
2. Malonyl-CoA <=> Malonyl-[acyl-carrier protein]. Malonyl-CoA + Acyl-carrier protein <=> CoA + Malonyl-[acyl-carrier protein] (R01626, EC 2.3.1.86). Catalysed by fatty acid synthase subunit beta, fungi type: TRV_06188, TRV_06922.
3. From the substrate of step 1: Acetyl-CoA <=> Acetyl-[acyl-carrier protein]. Acetyl-CoA + Acyl-carrier protein <=> CoA + Acetyl-[acyl-carrier protein] (R01624, EC 2.3.1.86). Catalysed by fatty acid synthase subunit beta, fungi type: TRV_06188, TRV_06922.
4. Acetyl-[acyl-carrier protein] + Malonyl-[acyl-carrier protein] <=> Acetoacetyl-[acp]. Reaction R04355 (TRV_06193, TRV_06923, TRV_01749), as in step 1 of module M00083.

## Triacylglycerol biosynthesis (module M00089, complete in this genome)
1. sn-Glycerol 3-phosphate <=> 1-Acyl-sn-glycerol 3-phosphate. sn-Glycerol 3-phosphate + Acyl-CoA <=> 1-Acyl-sn-glycerol 3-phosphate + CoA (R00851, EC 2.3.1.15). Catalysed by glycerol-3-phosphate O-acyltransferase / dihydroxyacetone phosphate acyltransferase: TRV_04690.
2. 1-Acyl-sn-glycerol 3-phosphate <=> Phosphatidate. Phosphatidate + CoA <=> 1-Acyl-sn-glycerol 3-phosphate + Acyl-CoA (R02241, EC 2.3.1.51). Catalysed by lysophosphatidate acyltransferase: TRV_05343; lysophospholipid acyltransferase: TRV_03899.
3. Phosphatidate <=> 1,2-Diacyl-sn-glycerol. Phosphatidate + H2O <=> 1,2-Diacyl-sn-glycerol + Orthophosphate (R02239, EC 3.1.3.4). Catalysed by phosphatidate phosphatase LPIN: TRV_02756.
4. 1,2-Diacyl-sn-glycerol <=> Triacylglycerol. Triacylglycerol + CoA <=> 1,2-Diacyl-sn-glycerol + Acyl-CoA (R02251, EC 2.3.1.20). Catalysed by diacylglycerol O-acyltransferase 1: TRV_06710.

## UDP-GlcNAc biosynthesis, eukaryotes, Fru-6P => UDP-GlcNAc (module M00892, complete in this genome)
1. D-Fructose 6-phosphate <=> D-Glucosamine 6-phosphate. L-Glutamine + D-Fructose 6-phosphate <=> L-Glutamate + D-Glucosamine 6-phosphate (R00768, EC 2.6.1.16). Catalysed by glutamine---fructose-6-phosphate transaminase (isomerizing): TRV_06467.
2. D-Glucosamine 6-phosphate <=> N-Acetyl-D-glucosamine 6-phosphate. Acetyl-CoA + D-Glucosamine 6-phosphate <=> CoA + N-Acetyl-D-glucosamine 6-phosphate (R02058, EC 2.3.1.4). Catalysed by glucosamine-phosphate N-acetyltransferase: TRV_05802.
3. N-Acetyl-D-glucosamine 6-phosphate <=> N-Acetyl-alpha-D-glucosamine 1-phosphate (R08193, EC 5.4.2.3). Catalysed by phosphoacetylglucosamine mutase: TRV_03841.
4. N-Acetyl-alpha-D-glucosamine 1-phosphate <=> UDP-N-acetyl-alpha-D-glucosamine. UTP + N-Acetyl-alpha-D-glucosamine 1-phosphate <=> Diphosphate + UDP-N-acetyl-alpha-D-glucosamine (R00416, EC 2.7.7.23). Catalysed by UDP-N-acetylglucosamine/UDP-N-acetylgalactosamine diphosphorylase: TRV_03114.

## Neurosporaxanthin biosynthesis, fungi, lycopene => neurosporaxanthin (module M01042, complete in this genome)
1. Lycopene <=> 3,4-Dehydrolycopene. Lycopene + Reduced acceptor + Oxygen <=> 3,4-Dehydrolycopene + Acceptor + H2O (R07518, EC 1.3.99.30). Catalysed by phytoene desaturase (3,4-didehydrolycopene-forming): TRV_03238.
2. 3,4-Dehydrolycopene <=> Torulene (R10508, EC 5.5.1.19). Catalysed by 15-cis-phytoene synthase / lycopene beta-cyclase: TRV_03236.
3. Torulene <=> 4'-Apo-beta,psi-caroten-4'-al. Torulene + Oxygen <=> 4'-Apo-beta,psi-caroten-4'-al + 3-Methyl-2-butenal (R09782, EC 1.13.11.59). Catalysed by torulene dioxygenase: TRV_00460.
4. 4'-Apo-beta,psi-caroten-4'-al <=> Neurosporaxanthin. 4'-Apo-beta,psi-caroten-4'-al + NAD+ + H2O <=> Neurosporaxanthin + NADH + H+ (R09783, EC 1.2.1.82). Catalysed by beta-apo-4'-carotenal oxygenase: TRV_07386.

## Serine biosynthesis, glycerate-3P => serine (module M00020, complete in this genome)
1. 3-Phospho-D-glycerate <=> 3-Phosphonooxypyruvate. 3-Phospho-D-glycerate + NAD+ <=> 3-Phosphonooxypyruvate + NADH + H+ (R01513, EC 1.1.1.95). Catalysed by D-3-phosphoglycerate dehydrogenase / 2-oxoglutarate reductase: TRV_00197, TRV_00953.
2. 3-Phosphonooxypyruvate <=> O-Phospho-L-serine. O-Phospho-L-serine + 2-Oxoglutarate <=> 3-Phosphonooxypyruvate + L-Glutamate (R04173, EC 2.6.1.52). Catalysed by phosphoserine aminotransferase: TRV_03935.
3. O-Phospho-L-serine <=> L-Serine. O-Phospho-L-serine + H2O <=> L-Serine + Orthophosphate (R00582, EC 3.1.3.3). Catalysed by phosphoserine phosphatase: TRV_02006.

## Phenylalanine biosynthesis, chorismate => phenylpyruvate => phenylalanine (module M00024, complete in this genome)
1. Chorismate <=> Prephenate (R01715, EC 5.4.99.5). Catalysed by chorismate mutase: TRV_01739.
2. Prephenate <=> Phenylpyruvate. Prephenate <=> Phenylpyruvate + H2O + CO2 (R01373, EC 4.2.1.51). Catalysed by prephenate dehydratase: TRV_07917.
3. Phenylpyruvate <=> L-Phenylalanine. L-Phenylalanine + 2-Oxoglutarate <=> Phenylpyruvate + L-Glutamate (R00694, EC 2.6.1.1, 2.6.1.5, 2.6.1.57, 2.6.1.9). Catalysed by histidinol-phosphate aminotransferase: TRV_00928; aromatic amino acid aminotransferase I / 2-aminoadipate transaminase: TRV_00012; aspartate aminotransferase, cytoplasmic: TRV_06285, TRV_07830; aspartate aminotransferase, mitochondrial: TRV_05008.

## C10-C20 isoprenoid biosynthesis, non-plant eukaryotes (module M00367, complete in this genome)
1. Dimethylallyl diphosphate + Isopentenyl diphosphate <=> Geranyl diphosphate. Dimethylallyl diphosphate + Isopentenyl diphosphate <=> Diphosphate + Geranyl diphosphate (R01658, EC 2.5.1.1). Catalysed by farnesyl diphosphate synthase: TRV_06757; geranylgeranyl diphosphate synthase, type III: TRV_03235.
2. Geranyl diphosphate + Isopentenyl diphosphate <=> trans,trans-Farnesyl diphosphate. Geranyl diphosphate + Isopentenyl diphosphate <=> Diphosphate + trans,trans-Farnesyl diphosphate (R02003, EC 2.5.1.10). Catalysed by farnesyl diphosphate synthase: TRV_06757; geranylgeranyl diphosphate synthase, type III: TRV_03235.
3. trans,trans-Farnesyl diphosphate + Isopentenyl diphosphate <=> Geranylgeranyl diphosphate. trans,trans-Farnesyl diphosphate + Isopentenyl diphosphate <=> Diphosphate + Geranylgeranyl diphosphate (R02061, EC 2.5.1.29). Catalysed by geranylgeranyl diphosphate synthase, type III: TRV_03235.

## Proline biosynthesis, glutamate => proline (module M00015, complete in this genome)
1. L-Glutamate <=> L-Glutamyl 5-phosphate. ATP + L-Glutamate <=> ADP + L-Glutamyl 5-phosphate (R00239, EC 2.7.2.11). Catalysed by glutamate 5-kinase: TRV_01032.
2. L-Glutamyl 5-phosphate <=> L-Glutamate 5-semialdehyde. L-Glutamate 5-semialdehyde + Orthophosphate + NADP+ <=> L-Glutamyl 5-phosphate + NADPH + H+ (R03313, EC 1.2.1.41). Catalysed by glutamate-5-semialdehyde dehydrogenase: TRV_03054.
3. L-Glutamate 5-semialdehyde <=> (S)-1-Pyrroline-5-carboxylate. L-Glutamate 5-semialdehyde <=> (S)-1-Pyrroline-5-carboxylate + H2O (R03314). Non-enzymatic.
4. (S)-1-Pyrroline-5-carboxylate <=> L-Proline. L-Proline + NADP+ <=> (S)-1-Pyrroline-5-carboxylate + NADPH + H+ (R01251, EC 1.5.1.2). Catalysed by pyrroline-5-carboxylate reductase: TRV_00328.

## Penicillin biosynthesis, aminoadipate + cycteine + valine => penicillin (module M00672, complete in this genome)
1. L-2-Aminoadipate + L-Valine + L-Cysteine <=> delta-(L-2-Aminoadipyl)-L-cysteinyl-D-valine. L-2-Aminoadipate + L-Valine + L-Cysteine + 3 ATP + H2O <=> delta-(L-2-Aminoadipyl)-L-cysteinyl-D-valine + 3 AMP + 3 Diphosphate (R04870, EC 6.3.2.26). Catalysed by N-(5-amino-5-carboxypentanoyl)-L-cysteinyl-D-valine synthase: TRV_00553.
2. delta-(L-2-Aminoadipyl)-L-cysteinyl-D-valine <=> Isopenicillin N. delta-(L-2-Aminoadipyl)-L-cysteinyl-D-valine + Oxygen <=> Isopenicillin N + 2 H2O (R04872, EC 1.21.3.1). Catalysed by isopenicillin-N synthase: TRV_00552.
3. Isopenicillin N <=> Penicillin. Isopenicillin N + Acyl-CoA + H2O <=> Penicillin + CoA + L-2-Aminoadipate (R06361, EC 2.3.1.164). Catalysed by isopenicillin-N N-acyltransferase: TRV_00551.

## UDP-Glc biosynthesis, Glc => UDP-Glc (module M00549, complete in this genome)
1. alpha-D-Glucose <=> alpha-D-Glucose 6-phosphate. Reaction R01786 (TRV_01433, TRV_05830, TRV_07869), as in step 1 of module M00001.
2. alpha-D-Glucose 6-phosphate <=> D-Glucose 1-phosphate. D-Glucose 1-phosphate <=> alpha-D-Glucose 6-phosphate (R00959, EC 5.4.2.2). Catalysed by phosphoglucomutase: TRV_04519, TRV_05167.
3. D-Glucose 1-phosphate <=> UDP-glucose. UTP + D-Glucose 1-phosphate <=> Diphosphate + UDP-glucose (R00289, EC 2.7.7.9). Catalysed by UTP--glucose-1-phosphate uridylyltransferase: TRV_07876.

## Phosphatidylcholine (PC) biosynthesis, PE => PC (module M00091, complete in this genome)
1. Phosphatidylethanolamine <=> Phosphatidyl-N-methylethanolamine. S-Adenosyl-L-methionine + Phosphatidylethanolamine <=> S-Adenosyl-L-homocysteine + Phosphatidyl-N-methylethanolamine (R02056, EC 2.1.1.17). Catalysed by phosphatidylethanolamine/phosphatidyl-N-methylethanolamine N-methyltransferase: TRV_04355; phosphatidylethanolamine N-methyltransferase: TRV_06368.
2. Phosphatidyl-N-methylethanolamine <=> Phosphatidyl-N-dimethylethanolamine. S-Adenosyl-L-methionine + Phosphatidyl-N-methylethanolamine <=> S-Adenosyl-L-homocysteine + Phosphatidyl-N-dimethylethanolamine (R03424, EC 2.1.1.71). Catalysed by phosphatidylethanolamine/phosphatidyl-N-methylethanolamine N-methyltransferase: TRV_04355.
3. Phosphatidyl-N-dimethylethanolamine <=> Phosphatidylcholine. S-Adenosyl-L-methionine + Phosphatidyl-N-dimethylethanolamine <=> S-Adenosyl-L-homocysteine + Phosphatidylcholine (R01320, EC 2.1.1.71). Catalysed by phosphatidylethanolamine/phosphatidyl-N-methylethanolamine N-methyltransferase: TRV_04355.

## Phosphatidylethanolamine (PE) biosynthesis, ethanolamine => PE (module M00092, complete in this genome)
1. Ethanolamine <=> Ethanolamine phosphate. ATP + Ethanolamine <=> ADP + Ethanolamine phosphate (R01468, EC 2.7.1.82). Catalysed by ethanolamine kinase: TRV_01883.
2. Ethanolamine phosphate <=> CDP-ethanolamine. CTP + Ethanolamine phosphate <=> Diphosphate + CDP-ethanolamine (R02038, EC 2.7.7.14). Catalysed by ethanolamine-phosphate cytidylyltransferase: TRV_03062.
3. CDP-ethanolamine <=> Phosphatidylethanolamine. CDP-ethanolamine + 1,2-Diacyl-sn-glycerol <=> CMP + Phosphatidylethanolamine (R02057, EC 2.7.8.1). Catalysed by ethanolaminephosphotransferase: TRV_03972, TRV_04174.

## Phosphatidylethanolamine (PE) biosynthesis, PA => PS => PE (module M00093, complete in this genome)
1. Phosphatidate <=> CDP-diacylglycerol. CTP + Phosphatidate <=> Diphosphate + CDP-diacylglycerol (R01799, EC 2.7.7.41). Catalysed by phosphatidate cytidylyltransferase: TRV_06025.
2. CDP-diacylglycerol <=> Phosphatidylserine. CDP-diacylglycerol + L-Serine <=> CMP + Phosphatidylserine (R01800, EC 2.7.8.8). Catalysed by CDP-diacylglycerol---serine O-phosphatidyltransferase: TRV_06124.
3. Phosphatidylserine <=> Phosphatidylethanolamine. Phosphatidylserine <=> Phosphatidylethanolamine + CO2 (R02055, EC 4.1.1.65). Catalysed by phosphatidylserine decarboxylase: TRV_01499, TRV_04729.

## Arginine biosynthesis, ornithine => arginine (module M00844, complete in this genome)
1. Carbamoyl phosphate + L-Ornithine <=> L-Citrulline. Carbamoyl phosphate + L-Ornithine <=> Orthophosphate + L-Citrulline (R01398, EC 2.1.3.3). Catalysed by ornithine carbamoyltransferase: TRV_03555.
2. L-Citrulline + L-Aspartate <=> N-(L-Arginino)succinate. ATP + L-Citrulline + L-Aspartate <=> AMP + Diphosphate + N-(L-Arginino)succinate (R01954, EC 6.3.4.5). Catalysed by argininosuccinate synthase: TRV_00478.
3. N-(L-Arginino)succinate <=> L-Arginine + Fumarate. N-(L-Arginino)succinate <=> Fumarate + L-Arginine (R01086, EC 4.3.2.1). Catalysed by argininosuccinate lyase: TRV_01240.

## Glycogen biosynthesis, glucose-1P => glycogen/starch (module M00854, complete in this genome)
1. D-Glucose 1-phosphate <=> UDP-glucose. Reaction R00289 (TRV_07876), as in step 3 of module M00549.
2. UDP-glucose <=> Amylose. UDP-glucose + Amylose <=> UDP + Amylose (R00292, EC 2.4.1.11). Catalysed by glycogen synthase: TRV_06758; glycogenin: TRV_05535.
3. From the substrate of step 1: D-Glucose 1-phosphate <=> ADP-glucose. Reaction R00948. No gene is listed for this step.
4. ADP-glucose <=> Amylose. Reaction R02421. No gene is listed for this step.
5. Amylose <=> Starch (R02110, EC 2.4.1.18). Catalysed by 1,4-alpha-glucan branching enzyme: TRV_05995.

## Chanoclavine aldehyde biosynthesis, tryptophan => chanoclavine-I aldehyde (module M00963, complete in this genome)
1. L-Tryptophan <=> 4-(3-Methylbut-2-enyl)-L-tryptophan. Dimethylallyl diphosphate + L-Tryptophan <=> Diphosphate + 4-(3-Methylbut-2-enyl)-L-tryptophan (R01657, EC 2.5.1.34). Catalysed by tryptophan 4-dimethylallyltransferase: TRV_01863.
2. 4-(3-Methylbut-2-enyl)-L-tryptophan <=> 4-Dimethylallyl-L-abrine. 4-(3-Methylbut-2-enyl)-L-tryptophan + S-Adenosyl-L-methionine <=> 4-Dimethylallyl-L-abrine + S-Adenosyl-L-homocysteine (R10166, EC 2.1.1.261). Catalysed by 4-dimethylallyltryptophan N-methyltransferase: TRV_01861.
3. 4-Dimethylallyl-L-abrine => Chanoclavine-I. Reaction R12104. No gene is listed for this step.
4. Chanoclavine-I <=> Chanoclavine-I aldehyde. Chanoclavine-I + NAD+ <=> Chanoclavine-I aldehyde + NADH + H+ (R10128, EC 1.1.1.332). Catalysed by chanoclavine-I dehydrogenase: TRV_01860.

## Ergothioneine biosynthesis, fungi, histidine => ergothioneine (module M01061, complete in this genome)
1. L-Histidine <=> Hercynine. L-Histidine + 3 S-Adenosyl-L-methionine + H+ <=> Hercynine + 3 S-Adenosyl-L-homocysteine (R01169, EC 2.1.1.44). Catalysed by L-histidine Nalpha-methyltransferase / hercynylcysteine S-oxide synthase: TRV_08045.
2. Hercynine <=> S-(Hercyn-2-yl)-L-cysteine S-oxide. Hercynine + L-Cysteine + Oxygen <=> S-(Hercyn-2-yl)-L-cysteine S-oxide + H2O (R11014, EC 1.21.3.10). Catalysed by L-histidine Nalpha-methyltransferase / hercynylcysteine S-oxide synthase: TRV_08045.
3. S-(Hercyn-2-yl)-L-cysteine S-oxide <=> Ergothioneine. S-(Hercyn-2-yl)-L-cysteine S-oxide + Reduced acceptor <=> Ergothioneine + Pyruvate + Ammonia + Acceptor (R11023, EC 4.4.1.36). Catalysed by hercynylcysteine S-oxide lyase: TRV_04094, TRV_07442.

## GDP-Man biosynthesis, Man => GDP-Man (module M01015, complete in this genome)
1. D-Mannose <=> D-Mannose 6-phosphate. ATP + D-Mannose <=> ADP + D-Mannose 6-phosphate (R01326, EC 2.7.1.1). Catalysed by hexokinase: TRV_01433, TRV_05830, TRV_07869.
2. D-Mannose 6-phosphate <=> D-Mannose 1-phosphate (R01818, EC 5.4.2.8). Catalysed by phosphomannomutase: TRV_02775.
3. D-Mannose 1-phosphate <=> GDP-mannose. GTP + D-Mannose 1-phosphate <=> Diphosphate + GDP-mannose (R00885, EC 2.7.7.13). Catalysed by mannose-1-phosphate guanylyltransferase: TRV_04667, TRV_04759.

## Polyamine biosynthesis, arginine => ornithine => putrescine (module M00134, complete in this genome)
1. L-Arginine <=> L-Ornithine. L-Arginine + H2O <=> L-Ornithine + Urea (R00551, EC 3.5.3.1). Catalysed by arginase: TRV_05611.
2. L-Ornithine <=> Putrescine. L-Ornithine <=> Putrescine + CO2 (R00670, EC 4.1.1.17). Catalysed by ornithine decarboxylase: TRV_01774, TRV_06787.

## Glutathione biosynthesis, glutamate => glutathione (module M00118, complete in this genome)
1. L-Glutamate <=> gamma-L-Glutamyl-L-cysteine. ATP + L-Glutamate + L-Cysteine <=> ADP + Orthophosphate + gamma-L-Glutamyl-L-cysteine (R00894, EC 6.3.2.2). Catalysed by glutamate---cysteine ligase catalytic subunit: TRV_01253; glutamate---cysteine ligase regulatory subunit: TRV_04502.
2. gamma-L-Glutamyl-L-cysteine <=> Glutathione. ATP + gamma-L-Glutamyl-L-cysteine + Glycine <=> ADP + Orthophosphate + Glutathione (R00497, EC 6.3.2.3). Catalysed by glutathione synthase: TRV_04892.

## Sphingosine degradation (module M00100, complete in this genome)
1. Sphingosine <=> Sphingosine 1-phosphate. Sphingosine + ATP <=> Sphingosine 1-phosphate + ADP (R01926, EC 2.7.1.91). Catalysed by sphingosine kinase: TRV_04958.
2. Sphingosine 1-phosphate <=> Ethanolamine phosphate. Sphingosine 1-phosphate <=> Ethanolamine phosphate + Hexadecenal (R06516, EC 4.1.2.27). Catalysed by sphinganine-1-phosphate aldolase: TRV_05007.

## Glycogen degradation, glycogen => glucose-6P (module M00855, complete in this genome)
1. Starch <=> D-Glucose 1-phosphate. Starch + Orthophosphate <=> Amylose + D-Glucose 1-phosphate (R02111, EC 2.4.1.1). Catalysed by glycogen phosphorylase: TRV_06535; glycogen debranching enzyme: TRV_07707.
2. D-Glucose 1-phosphate <=> D-Glucose 6-phosphate (R08639, EC 5.4.2.2). Catalysed by phosphoglucomutase: TRV_04519, TRV_05167.

## Lipoic acid biosynthesis, eukaryotes, octanoyl-ACP => dihydrolipoyl-H (module M00882, complete in this genome)
1. Octanoyl-[acp] <=> [Glycine cleavage system H]-N6-octanoyl-L-lysine. Octanoyl-[acp] + Glycine cleavage system H <=> [Glycine cleavage system H]-N6-octanoyl-L-lysine + Acyl-carrier protein (R12428, EC 2.3.1.181). Catalysed by lipoyl(octanoyl) transferase 2: TRV_03963.
2. [Glycine cleavage system H]-N6-octanoyl-L-lysine <=> Dihydrolipoylprotein. [Glycine cleavage system H]-N6-octanoyl-L-lysine + [Fe-S] cluster scaffold protein carrying a [4Fe-4S]2+ cluster + 2 S-Adenosyl-L-methionine + 2 Reduced [2Fe-2S] ferredoxin + 8 H+ <=> Dihydrolipoylprotein + [Fe-S] cluster scaffold protein + 2 Hydrogen sulfide + 4 Fe2+ + 2 L-Methionine + 2 5'-Deoxyadenosine + 2 Oxidized [2Fe-2S] ferredoxin (R12424, EC 2.8.1.8). Catalysed by lipoyl synthase: TRV_02005.

## Ferricrocin biosynthesis, ornithine => ferricrocin (module M01070, complete in this genome)
1. L-Ornithine <=> N5-Hydroxy-L-ornithine. L-Ornithine + NADPH + H+ + Oxygen <=> N5-Hydroxy-L-ornithine + NADP+ + H2O (R10789, EC 1.14.13.195, 1.14.13.196). Catalysed by L-ornithine N5-monooxygenase: TRV_05453.
2. N5-Hydroxy-L-ornithine <=> N5-Acetyl-N5-hydroxy-L-ornithine. N5-Hydroxy-L-ornithine + Acetyl-CoA <=> N5-Acetyl-N5-hydroxy-L-ornithine + CoA (R13749, EC 2.3.1.-). Catalysed by N5-hydroxyornithine acetyltransferase: TRV_06502.
3. N5-Acetyl-N5-hydroxy-L-ornithine <=> Ferricrocin. 3 N5-Acetyl-N5-hydroxy-L-ornithine + 2 Glycine + L-Serine <=> Ferricrocin (R13750). Catalysed by ferricrocin synthase: TRV_05452.

## beta-Oxidation (module M00087, partly present)
1. Palmitoyl-CoA <=> trans-Hexadec-2-enoyl-CoA. Palmitoyl-CoA + FAD <=> trans-Hexadec-2-enoyl-CoA + FADH2 (R01279, EC 1.3.3.6, 1.3.8.7). Catalysed by acyl-CoA oxidase: TRV_04366; acyl-CoA dehydrogenase: TRV_04244, TRV_04856.
2. trans-Hexadec-2-enoyl-CoA <=> (S)-3-Hydroxyhexadecanoyl-CoA. (S)-3-Hydroxyhexadecanoyl-CoA <=> trans-Hexadec-2-enoyl-CoA + H2O (R04738, EC 4.2.1.17). Catalysed by enoyl-CoA hydratase: TRV_06208.
3. (S)-3-Hydroxyhexadecanoyl-CoA <=> 3-Oxopalmitoyl-CoA. Reaction R04737. No gene is listed for this step.
4. 3-Oxopalmitoyl-CoA <=> Tetradecanoyl-CoA + Acetyl-CoA. Tetradecanoyl-CoA + Acetyl-CoA <=> CoA + 3-Oxopalmitoyl-CoA (R03991, EC 2.3.1.16). Catalysed by acetyl-CoA acyltransferase 1: TRV_05065, TRV_05734.
5. Tetradecanoyl-CoA <=> trans-Tetradec-2-enoyl-CoA. Tetradecanoyl-CoA + FAD <=> trans-Tetradec-2-enoyl-CoA + FADH2 (R03990, EC 1.3.3.6, 1.3.8.7). Catalysed by acyl-CoA oxidase: TRV_04366; acyl-CoA dehydrogenase: TRV_04244, TRV_04856.
6. trans-Tetradec-2-enoyl-CoA <=> (S)-3-Hydroxytetradecanoyl-CoA. (S)-3-Hydroxytetradecanoyl-CoA <=> trans-Tetradec-2-enoyl-CoA + H2O (R04740, EC 4.2.1.17). Catalysed by enoyl-CoA hydratase: TRV_06208.
7. (S)-3-Hydroxytetradecanoyl-CoA <=> 3-Oxotetradecanoyl-CoA. Reaction R04739. No gene is listed for this step.
8. 3-Oxotetradecanoyl-CoA <=> Lauroyl-CoA + Acetyl-CoA. Lauroyl-CoA + Acetyl-CoA <=> CoA + 3-Oxotetradecanoyl-CoA (R03858, EC 2.3.1.16). Catalysed by acetyl-CoA acyltransferase 1: TRV_05065, TRV_05734.
9. Lauroyl-CoA <=> 2-trans-Dodecenoyl-CoA. Lauroyl-CoA + FAD <=> 2-trans-Dodecenoyl-CoA + FADH2 (R03857, EC 1.3.3.6, 1.3.8.7). Catalysed by acyl-CoA oxidase: TRV_04366; acyl-CoA dehydrogenase: TRV_04244, TRV_04856.
10. 2-trans-Dodecenoyl-CoA <=> (S)-3-Hydroxydodecanoyl-CoA. (S)-3-Hydroxydodecanoyl-CoA <=> 2-trans-Dodecenoyl-CoA + H2O (R04170, EC 4.2.1.17). Catalysed by enoyl-CoA hydratase: TRV_06208.
11. (S)-3-Hydroxydodecanoyl-CoA <=> 3-Oxododecanoyl-CoA. Reaction R04741. No gene is listed for this step.
12. 3-Oxododecanoyl-CoA <=> Decanoyl-CoA + Acetyl-CoA. Decanoyl-CoA + Acetyl-CoA <=> CoA + 3-Oxododecanoyl-CoA (R04742, EC 2.3.1.16). Catalysed by acetyl-CoA acyltransferase 1: TRV_05065, TRV_05734.
13. Decanoyl-CoA <=> trans-Dec-2-enoyl-CoA. Decanoyl-CoA + FAD <=> trans-Dec-2-enoyl-CoA + FADH2 (R04754, EC 1.3.3.6, 1.3.8.7). Catalysed by acyl-CoA oxidase: TRV_04366; acyl-CoA dehydrogenase: TRV_04244, TRV_04856.
14. trans-Dec-2-enoyl-CoA <=> (S)-Hydroxydecanoyl-CoA. (S)-Hydroxydecanoyl-CoA <=> trans-Dec-2-enoyl-CoA + H2O (R04744, EC 4.2.1.17). Catalysed by enoyl-CoA hydratase: TRV_06208.
15. (S)-Hydroxydecanoyl-CoA <=> 3-Oxodecanoyl-CoA. Reaction R04743. No gene is listed for this step.
16. 3-Oxodecanoyl-CoA <=> Octanoyl-CoA + Acetyl-CoA. Octanoyl-CoA + Acetyl-CoA <=> CoA + 3-Oxodecanoyl-CoA (R03778, EC 2.3.1.16). Catalysed by acetyl-CoA acyltransferase 1: TRV_05065, TRV_05734.
17. Octanoyl-CoA <=> trans-Oct-2-enoyl-CoA. Octanoyl-CoA + FAD <=> trans-Oct-2-enoyl-CoA + FADH2 (R03777, EC 1.3.3.6, 1.3.8.7). Catalysed by acyl-CoA oxidase: TRV_04366; acyl-CoA dehydrogenase: TRV_04244, TRV_04856.
18. trans-Oct-2-enoyl-CoA <=> (S)-3-Hydroxyoctanoyl-CoA. (S)-3-Hydroxyoctanoyl-CoA <=> trans-Oct-2-enoyl-CoA + H2O (R04746, EC 4.2.1.17). Catalysed by enoyl-CoA hydratase: TRV_06208.
19. (S)-3-Hydroxyoctanoyl-CoA <=> 3-Oxooctanoyl-CoA. Reaction R04745. No gene is listed for this step.
20. 3-Oxooctanoyl-CoA <=> Hexanoyl-CoA + Acetyl-CoA. Hexanoyl-CoA + Acetyl-CoA <=> CoA + 3-Oxooctanoyl-CoA (R04747, EC 2.3.1.16). Catalysed by acetyl-CoA acyltransferase 1: TRV_05065, TRV_05734.
21. Hexanoyl-CoA <=> trans-Hex-2-enoyl-CoA. Hexanoyl-CoA + FAD <=> trans-Hex-2-enoyl-CoA + FADH2 (R04751, EC 1.3.3.6, 1.3.8.5, 1.3.8.7). Catalysed by acyl-CoA oxidase: TRV_04366; acyl-CoA dehydrogenase: TRV_04244, TRV_04856; short-chain 2-methylacyl-CoA dehydrogenase: TRV_02137.
22. trans-Hex-2-enoyl-CoA <=> (S)-Hydroxyhexanoyl-CoA. (S)-Hydroxyhexanoyl-CoA <=> trans-Hex-2-enoyl-CoA + H2O (R04749, EC 4.2.1.17). Catalysed by enoyl-CoA hydratase: TRV_06208.
23. (S)-Hydroxyhexanoyl-CoA <=> 3-Oxohexanoyl-CoA. Reaction R04748. No gene is listed for this step.
